One subsystem of AGORA2 Enterobacter nov ERR2221350, a genome-scale metabolic model of Enterobacter nov ERR2221350, version 2.01: 19 reactions and 21 genes.

1. arabinose-5-phosphate isomerase, EC 5.3.1.13
   D-ribulose 5-phosphate(2-) <-> D-Arabinose 5-phosphate  (cytosol)
   Genes: ERR2221350.contigs.RAST.CDS.5114

2. D-arabitol dehydrogenase, EC 1.1.1.11
   D-Arabitol + NAD+ <-> H+ + NADH + D-xylulose  (cytosol)
   Genes: ERR2221350.contigs.RAST.CDS.1587

3. xylose isomerase, EC 5.3.1.5
   aldehydo-D-xylose <-> D-xylulose  (cytosol)
   Genes: ERR2221350.contigs.RAST.CDS.1206

4. altronate hydrolase, EC 4.2.1.7
   D-Altronate -> 2-Dehydro-3-deoxy-D-gluconate + H2O  (cytosol)
   Genes: ERR2221350.contigs.RAST.CDS.5201

5. 2-dehydro-3-deoxygluconokinase, EC 2.7.1.178, 2.7.1.45
   2-Dehydro-3-deoxy-D-gluconate + ATP -> 2-Dehydro-3-deoxy-D-gluconate 6-phosphate + ADP + H+  (cytosol)
   Genes: ERR2221350.contigs.RAST.CDS.2535

6. L-arabinose isomerase, EC 5.3.1.4
   L-arabinose <-> L-Ribulose  (cytosol)
   Genes: ERR2221350.contigs.RAST.CDS.2760

7. glucuronate isomerase (D-glucuronate), EC 5.3.1.12
   D-glucuronate <-> D-Fructuronate  (cytosol)
   Genes: ERR2221350.contigs.RAST.CDS.5200

8. Mannonate oxidoreductase, EC 1.1.1.57
   D-Mannonate + NAD+ <-> D-Fructuronate + H+ + NADH  (cytosol)
   Genes: ERR2221350.contigs.RAST.CDS.1669 or ERR2221350.contigs.RAST.CDS.4554 or ERR2221350.contigs.RAST.CDS.4052

9. glucuronate isomerase (D-galacturonate), EC 5.3.1.12
   D-Galacturonate <-> D-Tagaturonate  (cytosol)
   Genes: ERR2221350.contigs.RAST.CDS.5200

10. tagaturonate reductase, EC 1.1.1.58
   D-Altronate + NAD+ <-> H+ + NADH + D-Tagaturonate  (cytosol)
   Genes: ERR2221350.contigs.RAST.CDS.2042 or ERR2221350.contigs.RAST.CDS.4486

11. 3-keto-L-gulonate 6-phosphate decarboxylase, EC 4.1.1.85
   3-keto-L-gulonate-6-phosphate + H+ -> CO2 + L-Xylulose 5-phosphate  (cytosol)
   Genes: ERR2221350.contigs.RAST.CDS.5895

12. L-ribulose-5-phosphate 3-epimerase, EC 5.1.3.22, 5.-.-.-
   L-Ribulose 5-phosphate <-> L-Xylulose 5-phosphate  (cytosol)
   Genes: ERR2221350.contigs.RAST.CDS.5896

13. Lacaldehyde reductase (R-propane-1,2-diol forming), NADPH, EC 1.1.1.21
   H+ + (R)-lactaldehyde + NADPH <-> (R)-propane-1,2-diol + NADP+  (cytosol)
   Genes: ERR2221350.contigs.RAST.CDS.3141

14. D-mannonate hydrolyase, EC 4.2.1.8
   D-Mannonate -> 2-Dehydro-3-deoxy-D-gluconate + H2O  (cytosol)
   Genes: ERR2221350.contigs.RAST.CDS.4051

15. L-ribulose-phosphate 4-epimerase, EC 5.1.3.4
   L-Ribulose 5-phosphate <-> D-xylulose 5-phosphate(2-)  (cytosol)
   Genes: ERR2221350.contigs.RAST.CDS.2761 or ERR2221350.contigs.RAST.CDS.4211

16. ribitol dehydrogenase, EC 1.1.1.56
   NAD+ + D-ribitol <-> H+ + NADH + D-ribulose  (cytosol)
   Genes: ERR2221350.contigs.RAST.CDS.1590

17. Rhamnulokinase, EC 2.7.1.5
   ATP + L-xylulose <-> ADP + H+ + L-Xylulose 1-phosphate  (cytosol)
   Genes: ERR2221350.contigs.RAST.CDS.1131

18. 3-Dehydro-L-gulonate:NAD+ 2-oxidoreductase, EC 1.1.1.130
   3-dehydro-L-gulonate + NADP+ <-> (4R,5S)-4,5,6-trihydroxy-2,3-dioxohexanoate + H+ + NADPH  (cytosol)
   Genes: ERR2221350.contigs.RAST.CDS.1216

19. 2,3 dioxo-L-gulonate reductase, EC 1.1.1.-
   (4R,5S)-4,5,6-trihydroxy-2,3-dioxohexanoate + H+ + NADH -> 3-dehydro-L-gulonate + NAD+  (cytosol)
   Genes: ERR2221350.contigs.RAST.CDS.1216

Genes: ERR2221350.contigs.RAST.CDS.1216, ERR2221350.contigs.RAST.CDS.5114, ERR2221350.contigs.RAST.CDS.1587, ERR2221350.contigs.RAST.CDS.5201, ERR2221350.contigs.RAST.CDS.2760, ERR2221350.contigs.RAST.CDS.2535, ERR2221350.contigs.RAST.CDS.5200, ERR2221350.contigs.RAST.CDS.5895, ERR2221350.contigs.RAST.CDS.3141, ERR2221350.contigs.RAST.CDS.1669, ERR2221350.contigs.RAST.CDS.4554, ERR2221350.contigs.RAST.CDS.4052, ERR2221350.contigs.RAST.CDS.4051, ERR2221350.contigs.RAST.CDS.5896, ERR2221350.contigs.RAST.CDS.2761, ERR2221350.contigs.RAST.CDS.4211, ERR2221350.contigs.RAST.CDS.1590, ERR2221350.contigs.RAST.CDS.1131, ERR2221350.contigs.RAST.CDS.2042, ERR2221350.contigs.RAST.CDS.4486, ERR2221350.contigs.RAST.CDS.1206

Subsystem: Pentose and glucuronate interconversions